One subsystem of Path2Models BMID000000140423, a genome-scale metabolic model of Pseudomonas putida (strain GB-1): 4 reactions and 2 genes.
The model assigns no subsystems; reactions are grouped by the KEGG pathway of their KEGG reaction, so a group may be only a fragment of its pathway. Arrows are two-way because the pipeline did not curate directions.

1. R08835
   H(+) + Miraxanthin-V + H2O <-> dopamine + Betalamic acid  (intracellular)
   KEGG R08835

2. R08827
   H(+) + H2O + Dopaxanthin <-> Betalamic acid + L-dopa zwitterion  (intracellular)
   KEGG R08827

3. R08825
   H(+) + H2O + Portulacaxanthin II <-> Betalamic acid + L-tyrosine zwitterion  (intracellular)
   KEGG R08825

4. 3,4-Dihydroxy-L-phenylalanine carboxy-lyase, EC 4.1.1.25, 4.1.1.28
   H(+) + L-dopa zwitterion <-> CO(2) + dopamine  (intracellular)
   Genes: PputGB1_3364 or MetaCyc_GIXB_3420_MONOMER
   KEGG R02080

Genes: PputGB1_3364, MetaCyc_GIXB_3420_MONOMER

Subsystem: Betalain biosynthesis